One subsystem of 1496.3082.PATRIC.KEGGprot.bhi (csbl/cdifficile_diet_interactions), a genome-scale metabolic model of an organism or community that the file does not name: 3 reactions and 2 genes.
The model file names no subsystems; reactions are grouped by the subsystem or pathway that their identifiers have in BiGG, VMH, KEGG or MetaCyc, so a group may be only a fragment of its pathway.
Identifiers like toc:Toce_0214 are KEGG genes, often of other species, which seem to stand in for this genome's matching genes.

1. 2-phenyl-1,3-propanediol monocarbamate:NAD+ oxidoreductase, EC 1.1.1.1
   2-Phenyl-1,3-propanediol monocarbamate + NAD <=> 3-Carbamoyl-2-phenylpropionaldehyde + NADH + H+  (cytosol)
   Genes: toc:Toce_0214 or pfu:PF0075

2. 4-hydroxy-5-phenyltetrahydro-1,3-oxazin-2-one:NAD+ oxidoreductase, EC 1.1.1.1
   4-Hydroxy-5-phenyltetrahydro-1,3-oxazin-2-one + NAD => 5-Phenyl-1,3-oxazinane-2,4-dione + NADH + H+  (cytosol)
   Genes: toc:Toce_0214 or pfu:PF0075

3. alcophosphamide:NAD+ oxidoreductase, EC 1.1.1.1
   Aldophosphamide + NADH + H+ <=> Alcophosphamide + NAD  (cytosol)
   Genes: toc:Toce_0214 or pfu:PF0075

Subsystem: Drug metabolism - cytochrome P450